Purine metabolism in Saccharomyces cerevisiae S288C
Subsystem of Model Exported from COBRA Toolbox (hongzhonglu/yeast_GEM_multi_omics_analysis), a genome-scale metabolic model of Saccharomyces cerevisiae S288C. It holds 69 reactions and 41 genes.

reaction | equation | compartment | EC | gene rule | PMID
r_0033: 3',5'-cyclic-nucleotide phosphodiesterase | 3',5'-cyclic AMP + H2O -> AMP + H+ | cytoplasm | - | PDE1 or PDE2 | -
r_0034: 3',5'-cyclic-nucleotide phosphodiesterase | 3',5'-cyclic dAMP + H2O -> dAMP + H+ | cytoplasm | - | PDE2 | -
r_1614: 5'-nucleotidase (dAMP) | dAMP + H2O -> 2'-deoxyadenosine + phosphate | cytoplasm | - | YGK1 or YBR242W | -
r_1729: deoxyadenylate kinase | ATP + dAMP <-> ADP + dADP | cytoplasm | - | FAP7 | -
r_0796: nucleoside diphosphate kinase | ATP + dADP -> ADP + dATP | cytoplasm | - | YNK1 | -
r_1723: dATP deamination | dATP + H+ + H2O -> ammonium + dITP | cytoplasm | - | - | -
r_0802: nucleoside diphosphate kinase | ATP + dIDP <-> ADP + dITP | cytoplasm | - | YNK1 | -
r_4335: Endopolyphosphatase (EC 3.6.1.10) (Deoxyadenosine triphosphate phosphohydrolase) (dATP phosphohydrolase) (EC 3.6.1.-) (Exopolyphosphatase) (EC 3.6.1.11) (Phosphate metabolism protein 5) | dATP + H2O -> dADP + H+ + phosphate | cytoplasm | - | PPN1 | -
r_1725: dADP deamination | dADP + H+ + H2O -> ammonium + dIDP | cytoplasm | - | - | -
r_0035: 3',5'-cyclic-nucleotide phosphodiesterase | 3',5'-cyclic IMP + H2O -> H+ + IMP | cytoplasm | - | PDE2 | -
r_0077: 5'-nucleotidase (IMP) | H2O + IMP -> inosine + phosphate | cytoplasm | - | ISN1 | -
r_0951: inosine phosphorylase | inosine + phosphate <-> alpha-D-ribose 1-phosphate(2-) + hypoxanthine | cytoplasm | - | PNP1 | -
r_0949: guanosine phosphorylase | guanosine + phosphate <-> alpha-D-ribose 1-phosphate(2-) + guanine | cytoplasm | - | PNP1 | -
r_4749: adenosine phosphorylase | adenosine + phosphate <-> adenine + alpha-D-ribose 1-phosphate(2-) | cytoplasm | - | PNP1 | -
r_0139: adenine phosphoribosyltransferase | adenine + PRPP -> AMP + diphosphate | cytoplasm | - | APT2 or APT1 | -
r_4758: deoxyguanosine phosphorylase | 2'-deoxyguanosine + phosphate <-> guanine + 2-deoxy-D-ribose 1-phosphate | cytoplasm | - | PNP1 | -
r_1850: insosine kinase | ATP + inosine -> ADP + H+ + IMP | cytoplasm | - | - | -
r_0153: adenylosuccinate synthase | GTP + IMP + L-aspartate -> adenylo-succinate + GDP + 2 H+ + phosphate | cytoplasm | - | ADE12 | -
r_0152: adenylosuccinate lyase | adenylo-succinate <-> AMP + fumarate | cytoplasm | - | ADE13 | -
r_0565: IMP dehydrogenase | H2O + IMP + NAD -> H+ + NADH + xanthosine-5-phosphate | cytoplasm | - | IMD2 or IMD3 or IMD4 | -
r_0514: GMP synthase | ATP + H2O + L-glutamine + xanthosine-5-phosphate -> AMP + diphosphate + GMP + 2 H+ + L-glutamate | cytoplasm | - | GUA1 | -
r_0528: guanylate kinase | ATP + GMP -> ADP + GDP | cytoplasm | - | GUK1 | -
r_1620: 5'-nucleotidase (XMP) | H2O + xanthosine-5-phosphate -> phosphate + xanthosine | cytoplasm | - | - | -
r_0570: inosine monophosphate cyclohydrolase | phosphoribosyl-formamido-carboxamide <-> H2O + IMP | cytoplasm | - | ADE16 or ADE17 | -
r_0036: 3',5'-cyclic-nucleotide phosphodiesterase | 3',5'-cyclic GMP + H2O -> GMP + H+ | cytoplasm | - | PDE2 | -
r_0037: 3',5'-cyclic-nucleotide phosphodiesterase | 3',5'-cyclic CMP + H2O -> CMP + H+ | cytoplasm | - | PDE2 | -
r_0143: adenosine monophosphate deaminase | AMP + H+ + H2O -> ammonium + IMP | cytoplasm | - | AMD1 | -
r_0148: adenylate kinase | AMP + ATP -> 2 ADP | cytoplasm | - | FAP7 or ADK1 | -
r_0788: nucleoside diphosphatase | ADP + H2O -> AMP + H+ + phosphate | cytoplasm | - | YND1 | -
r_0789: nucleoside diphosphatase | GDP + H2O -> GMP + H+ + phosphate | cytoplasm | - | YND1 | -
r_0800: nucleoside diphosphate kinase | ATP + GDP -> ADP + GTP | cytoplasm | - | YNK1 | -
r_0804: nucleoside triphosphatase | GTP + H2O -> GDP + H+ + phosphate | cytoplasm | - | FUN12 or DNM1 or YND1 | -
r_0915: phosphoribosylpyrophosphate amidotransferase | H2O + L-glutamine + PRPP -> 5-phosphoribosylamine + diphosphate + L-glutamate | cytoplasm | - | ADE4 | -
r_0914: phosphoribosylglycinamidine synthetase | 5-phosphoribosylamine + ATP + L-glycine -> 5-phospho-ribosyl-glycineamide + ADP + H+ + phosphate | cytoplasm | - | ADE57 | -
r_0499: glycinamide ribotide transformylase | 10-formyl-THF + 5-phospho-ribosyl-glycineamide -> 5'-phosphoribosyl-N-formylglycineamide + H+ + THF | cytoplasm | - | ADE8 | -
r_0079: 5'-phosphoribosylformyl glycinamidine synthetase | 5'-phosphoribosyl-N-formylglycineamide + ATP + H2O + L-glutamine -> 5'-phosphoribosyl-N-formylglycineamidine + ADP + H+ + L-glutamate + phosphate | cytoplasm | - | ADE6 | -
r_0855: phopshoribosylaminoimidazole synthetase | 5'-phosphoribosyl-N-formylglycineamidine + ATP -> 5'-phosphoribosyl-5-aminoimidazole + ADP + H+ + phosphate | cytoplasm | - | ADE57 | -
r_0911: phosphoribosylaminoimidazole-carboxylase | 5'-phosphoribosyl-5-aminoimidazole + carbon dioxide -> H+ + phosphoribosyl-carboxy-aminoimidazole | cytoplasm | - | ADE2 | -
r_0908: phosphoribosyl amino imidazolesuccinocarbozamide synthetase | ATP + L-aspartate + phosphoribosyl-carboxy-aminoimidazole -> 5'-phosphoribosyl-4-(N-succinocarboxamide)-5-aminoimidazole + ADP + 2 H+ + phosphate | cytoplasm | - | ADE1 | -
r_0151: adenylosuccinate lyase (AICAR) | 5'-phosphoribosyl-4-(N-succinocarboxamide)-5-aminoimidazole -> AICAR + fumarate | cytoplasm | - | ADE13 | -
r_0912: phosphoribosylaminoimidazolecarboxamide formyltransferase | 10-formyl-THF + AICAR <-> phosphoribosyl-formamido-carboxamide + THF | cytoplasm | - | ADE16 or ADE17 | -
r_0950: guanosine phosphorylase | guanosine + phosphate <-> alpha-D-ribose 1-phosphate(2-) + guanine | cytoplasm | - | PNP1 | -
r_0970: ribonucleoside-triphosphate reductase (ATP) | ATP + H+ + TRX1 -> dATP + H2O + TRX1 disulphide | cytoplasm | - | TRX2 | -
r_0972: ribonucleoside-triphosphate reductase (GTP) | GTP + H+ + TRX1 -> dGTP + H2O + TRX1 disulphide | cytoplasm | - | TRX2 | -
r_1975: nucleoside-triphosphatase (dGTP) | dGTP + H2O -> dGDP + H+ + phosphate | cytoplasm | - | - | -
r_0330: deoxyguanylate kinase (dGMP:ATP) | ATP + dGMP <-> ADP + dGDP | cytoplasm | - | GUK1 | -
r_0798: nucleoside diphosphate kinase | ATP + dGDP -> ADP + dGTP | cytoplasm | - | YNK1 | -
r_1974: nucleoside-diphosphatase (dGDP) | dGDP + H2O -> dGMP + H+ + phosphate | cytoplasm | - | - | -
r_1616: 5'-nucleotidase (dGMP) | dGMP + H2O -> 2'-deoxyguanosine + phosphate | cytoplasm | - | YGK1 or YBR242W | -
r_0974: ribonucleotide reductase | ADP + H+ + TRX1 -> dADP + H2O + TRX1 disulphide | cytoplasm | - | RNR1 or RNR4 or RNR3 or RNR2 | -
r_0975: ribonucleotide reductase | ADP + H+ + TRX1 -> dADP + H2O + TRX1 disulphide | cytoplasm | - | RNR1 or RNR4 or RNR3 or RNR2 | -
r_0978: ribonucleotide reductase | GDP + H+ + TRX1 -> dGDP + H2O + TRX1 disulphide | cytoplasm | - | RNR1 or RNR4 or RNR3 or RNR2 | -
r_0979: ribonucleotide reductase | GDP + H+ + TRX1 -> dGDP + H2O + TRX1 disulphide | cytoplasm | - | RNR1 or RNR4 or RNR3 or RNR2 | -
r_1613: 5'-nucleotidase (AMP) | AMP + H2O -> adenosine + phosphate | cytoplasm | - | - | -
r_0142: adenosine kinase | adenosine + ATP -> ADP + AMP + H+ | cytoplasm | - | ADO1 | -
r_1722: ATP deamination | ATP + H+ + H2O -> ammonium + ITP | cytoplasm | - | - | -
r_0807: nucleoside triphosphatase | H2O + ITP -> H+ + IDP + phosphate | cytoplasm | - | YND1 | -
r_0793: nucleoside diphosphatase | H2O + IDP -> H+ + IMP + phosphate | cytoplasm | - | YND1 | -
r_0801: nucleoside diphosphate kinase | ATP + IDP -> ADP + ITP | cytoplasm | - | YNK1 | -
r_1724: ADP deamination | ADP + H+ + H2O -> ammonium + IDP | cytoplasm | - | - | -
r_4157: ADP-ribose 1''-phosphate phosphatase (EC 3.1.3.84) (EC 3.2.2.-) ([Protein ADP-ribosylglutamate] hydrolase) | H2O + ADP-D-ribose 1''-phosphate <-> phosphate + ADP-ribose | cytoplasm | - | POA1 or PDL32 | -
r_4160: ADP-ribose pyrophosphatase (EC 3.6.1.13) (ADP-ribose diphosphatase) (ADP-ribose phosphohydrolase) (Adenosine diphosphoribose pyrophosphatase) (ADPR-PPase) | H2O + ADP-ribose <-> AMP + 2 H+ + D-ribofuranose 5-phosphate | cytoplasm | - | YSA1 | -
r_4333: Polyphosphate phosphohydrolase | H2O + polyphosphate <-> H+ + 2 phosphate | cytoplasm | - | PPX1 or PPN1 | -
r_4345: alkaline phosphatase | H2O + guanosine 2'-monophosphate -> guanosine + phosphate | cytoplasm | - | - | -
r_1821: guanosine kinase | ATP + guanosine -> ADP + GMP + H+ | cytoplasm | - | - | -
r_4347: Guanosine 3'-phosphate phosphohydrolase | H2O + 3'-GMP -> guanosine + phosphate | cytoplasm | - | - | -
r_4376: adenosine 3'-phosphate phosphohydrolase | H2O + 3'-AMP -> adenosine + phosphate | cytoplasm | - | - | -
r_4403: Triphosphate phosphohydrolase | H2O + triphosphate -> diphosphate + phosphate | cytoplasm | - | PPX1 or PPN1 | -
r_4495: alkaline phosphatase | adenosine 2'-phosphate + H2O -> adenosine + phosphate | cytoplasm | - | - | -